Gut microbiome atlas model msp_0882c: One carbon pool by folate
Organism: Candidatus Gastranaerophilus phascolarctosicola (metagenomic species pangenome msp_0882c)
8 reactions.
The model file names no subsystems; reactions are grouped by the subsystem or pathway that their identifiers have in BiGG, VMH, KEGG or MetaCyc, so a group may be only a fragment of its pathway.

1. 5,10-methylenetetrahydrofolate:NADP+ oxidoreductase, EC 1.5.1.5
   NADP + 5-10-Methylenetetrahydrofolate <=> NADPH + 5-10-Methenyltetrahydrofolate  (cytosol)

2. 5,10-Methenyltetrahydrofolate 5-hydrolase(decyclizing), EC 3.5.4.9, 6.3.4.3
   H2O + 5-10-Methenyltetrahydrofolate <=> H+ + 10-Formyltetrahydrofolate  (cytosol)

3. 10-Formyltetrahydrofolate:L-methionyl-tRNA N-formyltransferase, EC 2.1.2.9
   10-Formyltetrahydrofolate + L-Methionyl-tRNA => H+ + Tetrahydrofolate + N-Formylmethionyl-tRNA  (cytosol)

4. 5,6,7,8-Tetrahydrofolate:NAD+ oxidoreductase, EC 1.5.1.3
   2 NAD + Tetrahydrofolate <=> 2 NADH + 2 H+ + Folate  (cytosol)

5. S-Aminomethyldihydrolipoylprotein:(6S)-tetrahydrofolate, EC 2.1.2.10
   H2O + 5-10-Methenyltetrahydrofolate <=> H+ + 5-Formyltetrahydrofolate  (cytosol)

6. 5-Formyltetrahydrofolate cyclo-ligase (ADP-forming), EC 6.3.3.2
   ATP + 5-Formyltetrahydrofolate => ADP + Phosphate + 5-10-Methenyltetrahydrofolate  (cytosol)

7. rxn03005, EC 2.1.2.2
   H2O + 5-10-Methenyltetrahydrofolate + GAR => 2 H+ + Tetrahydrofolate + N-Formyl-GAR  (cytosol)

8. 5-methyltetrahydrofolate:NAD+ oxidoreductase, EC 1.5.1.20
   NADH + H+ + 5-10-Methylenetetrahydrofolate => NAD + 5-Methyltetrahydrofolate  (cytosol)